EMBL GEMs Brevibacillus agri 5 2: Inorganic Ion Transport and Metabolism
Organism: Brevibacillus agri 5 2
34 reactions and 23 genes.
The model file names no subsystems; reactions are grouped by the subsystem or pathway that their identifiers have in BiGG, VMH, KEGG or MetaCyc, so a group may be only a fragment of its pathway.

1. Calcium (Ca+2) transport out via proton antiport (periplasm)
   Calcium [cytosol] + H+ [periplasm] -> H+ [cytosol] + Calcium [periplasm]
   Genes: cax

2. Chloride transport out via proton antiport (2:1) (periplasm)
   H+ [cytosol] + 2 Chloride [periplasm] -> 2 Chloride [cytosol] + H+ [periplasm]

3. Cuprous Oxidase (Cu+1), EC 1.16.3
   4 Cu+ + 4 H+ + O2 -> 4 Cu2+ + 2 H2O  (periplasm)
   Genes: WP_025847662.1 or WP_025848292.1

4. Copper transport in via permease (no H+)
   Cu2+ [periplasm] -> Cu2+ [cytosol]
   Genes: WP_025845383.1

5. FMNH2-dependent monooxygenase, EC 1.14.14.5
   Reduced FMN + Isethionic acid + O2 -> FMN + Glycolaldehyde + H+ + H2O + Sulfite  (cytosol)
   Genes: BA6348_RS06900 or WP_025846639.1

6. FMNH2-dependent monooxygenase (methanesulfonate), EC 1.14.14.5
   Reduced FMN + Methanesulfonate + O2 -> Formaldehyde + FMN + H+ + H2O + Sulfite  (cytosol)
   Genes: BA6348_RS06900 or WP_025846639.1

7. FMNH2-dependent monooxygenase (ethanesulfonate)
   Ethanesulfonate + Reduced FMN + O2 -> Acetaldehyde + FMN + H+ + H2O + Sulfite  (cytosol)
   Genes: BA6348_RS06900 or WP_025846639.1

8. FMNH2-dependent monooxygenase (butanesulfonate), EC 1.14.14.5
   Butanesulfonate + Reduced FMN + O2 -> Butanal + FMN + H+ + H2O + Sulfite  (cytosol)
   Genes: BA6348_RS06900

9. Iron (II) transport via ABC system (periplasm)
   ATP [cytosol] + H2O [cytosol] + Fe2+ [periplasm] -> ADP [cytosol] + Fe2+ [cytosol] + H+ [cytosol] + Phosphate [cytosol]
   Genes: obgE

10. Iron (+2) transport in via permease (no H+)
   Fe2+ [periplasm] -> Fe2+ [cytosol]
   Genes: WP_025845383.1

11. Fe-enterobactin transport via ABC system (periplasm), EC 3.6.3.34
   ATP [cytosol] + H2O [cytosol] + Fe-enterobactin [periplasm] -> ADP [cytosol] + Fe-enterobactin [cytosol] + H+ [cytosol] + Phosphate [cytosol]

12. Enterochelin Esterase (Fe containing)
   Fe-enterobactin + 3 H2O -> 3 2,3-dihydroxybenzoylserine + Fe3+ + 3 H+  (cytosol)
   Genes: BA6348_RS10960 or WP_025845991.1

13. Fe-enterobactin reduction (Fe(III)-unloading)
   2 Fe-enterobactin + Reduced riboflavin -> 2 Enterochelin + 2 Fe2+ + 2 H+ + Riboflavin  (cytosol)

14. Enterochelin Esterase, EC 3.1.1
   Enterochelin + 3 H2O -> 3 2,3-dihydroxybenzoylserine + 3 H+  (cytosol)
   Genes: BA6348_RS10960 or WP_025845991.1

15. Enterochelin transport (secretion periplasm)
   Enterochelin [periplasm] + H+ [periplasm] -> H+ [cytosol] + Enterochelin [extracellular space]

16. Ferroxidase, EC 1.16.3.1
   4 Fe2+ + 4 H+ + O2 -> 4 Fe3+ + 2 H2O  (periplasm)
   Genes: WP_025847662.1 or WP_025848292.1

17. Iron (III) transport via ABC system (periplasm to cytoplasm), EC 3.6.3.30
   ATP [cytosol] + H2O [cytosol] + Fe3+ [periplasm] -> ADP [cytosol] + Fe3+ [cytosol] + H+ [cytosol] + Phosphate [cytosol]
   Genes: (BA6348_RS24005 and WP_025845447.1 and WP_025845819.1) or (BA6348_RS00635 and WP_025845447.1 and WP_025845819.1)

18. Potassium transport out via proton antiport (periplasm)
   Potassium [cytosol] + H+ [periplasm] -> H+ [cytosol] + Potassium [periplasm]
   Genes: BA6348_RS07115 or WP_005835654.1

19. Magnesium (Mg+2) ABC transporter (ubtake, periplasm), EC 3.6.3.2
   ATP [cytosol] + H2O [cytosol] + Magnesium [periplasm] -> ADP [cytosol] + H+ [cytosol] + Magnesium [cytosol] + Phosphate [cytosol]
   Genes: BA6348_RS03040

20. Molybdate transport via ABC system (periplasm), EC 3.6.3.29
   ATP [cytosol] + H2O [cytosol] + Molybdate [periplasm] -> ADP [cytosol] + H+ [cytosol] + Molybdate [cytosol] + Phosphate [cytosol]
   Genes: (modB and WP_025843703.1) or (cysW and WP_007779650.1 and BA6348_RS16305 and WP_025847578.1)

21. Sodium transport out via proton antiport (cytoplasm to periplasm)
   Sodium [cytosol] + H+ [periplasm] -> H+ [cytosol] + Sodium [periplasm]
   Genes: BA6348_RS07115 or WP_005835654.1

22. Ammonia reversible transport (periplasm)
   Ammonium [periplasm] <-> Ammonium [cytosol]
   Genes: none (spontaneous)

23. Nickle (Ni+2) transport out via proton antiport (periplasm)
   Nickel [cytosol] + H+ [periplasm] -> H+ [cytosol] + Nickel [periplasm]
   Genes: WP_005832611.1

24. O2 transport via diffusion (periplasm)
   O2 [periplasm] <-> O2 [cytosol]
   Genes: none (spontaneous)

25. Sulfate transport via ABC system (periplasm), EC 3.6.3.25
   ATP [cytosol] + H2O [cytosol] + Sulfate [periplasm] -> ADP [cytosol] + H+ [cytosol] + Phosphate [cytosol] + Sulfate [cytosol]
   Genes: cysW and WP_007779650.1 and BA6348_RS16305 and WP_025847578.1

26. Thiosulfate transport via ABC system (periplasm), EC 3.6.3.25
   ATP [cytosol] + H2O [cytosol] + Thiosulfate [periplasm] -> ADP [cytosol] + H+ [cytosol] + Phosphate [cytosol] + Thiosulfate [cytosol]
   Genes: cysW and WP_007779650.1 and BA6348_RS16305 and WP_025847578.1

27. Cadmium (Cd+2) transport out via proton antiport (periplasm)
   Cadmium [cytosol] + H+ [periplasm] -> H+ [cytosol] + Cadmium [periplasm]
   Genes: WP_005832611.1

28. Cadmium (+2) transport in via permease (no H+)
   Cadmium [periplasm] -> Cadmium [cytosol]
   Genes: WP_025845383.1

29. Cobalt (Co+2) transport out via proton antiport (periplasm)
   Co2+ [cytosol] + H+ [periplasm] -> H+ [cytosol] + Co2+ [periplasm]
   Genes: WP_005832611.1

30. Cobalt transport in via permease (no H+)
   Co2+ [periplasm] -> Co2+ [cytosol]
   Genes: WP_025845383.1

31. Manganese (Mn+2) transport out via proton antiport (periplasm)
   Mn2+ [cytosol] + H+ [periplasm] -> H+ [cytosol] + Mn2+ [periplasm]
   Genes: WP_005832611.1

32. Manganese transport in via permease (no H+)
   Mn2+ [periplasm] -> Mn2+ [cytosol]
   Genes: WP_025845383.1

33. Zinc (Zn+2) transport out via proton antiport (periplasm)
   Zinc [cytosol] + H+ [periplasm] -> H+ [cytosol] + Zinc [periplasm]
   Genes: WP_005832611.1

34. Zinc transport in via permease (no H+)
   Zinc [periplasm] -> Zinc [cytosol]
   Genes: WP_025845383.1

Genes: cax, WP_005832611.1, WP_025845383.1, WP_025847662.1, WP_025848292.1, BA6348_RS10960, WP_025845991.1, BA6348_RS06900, WP_025846639.1, obgE, BA6348_RS24005, WP_025845447.1, WP_025845819.1, BA6348_RS00635, BA6348_RS07115, WP_005835654.1, BA6348_RS03040, modB, WP_025843703.1, cysW, WP_007779650.1, BA6348_RS16305, WP_025847578.1